Pathway: Two-component system - Borrelia hermsii CC1
KEGG pathway bhi02020
Organism: Borrelia hermsii CC1 (Prokaryotes > Bacteria > Spirochaetota > Borrelia)
Genes are placed on KEGG's reference pathway by orthology. The organism may not use every step.
Only part of this genome's gene assignments is listed here.
Class: Environmental Information Processing > Signal transduction

Two-component signal transduction systems enable bacteria to sense, respond, and adapt to changes in their environment or in their intracellular state. Each two-component system consists of a sensor protein-histidine kinase (HK) and a response regulator (RR). In the prototypical two-component pathway, the sensor HK phosphorylates its own conserved His residue in response to a signal(s) in the environment. Subsequently, the phosphoryl group of HK is transferred onto a specific Asp residue on the RR. The activated RR can then effect changes in cellular physiology, often by regulating gene expression. Two-component pathways thus often enable cells to sense and respond to stimuli by inducing changes in transcription.

[Interactions and regulation (reference wiring, genes placed by orthology)]
L283_02835 [cheA] activates L283_02840 [cheB] by phosphorylation.

[Genes]
L283_00720: flagellin [K02406]
L283_02835: chemotaxis protein CheA [K03407; EC 2.7.13.3]
L283_02840: glutamate methylesterase [K03412; EC 3.1.1.61, 3.5.1.44]
L283_02915: D-alanyl-D-alanine carboxypeptidase [K07260; EC 3.4.17.14]
L283_03850: two-component system, sporulation sensor kinase E [K13533; EC 2.7.13.3]
